Cardiolipin Biosynthesis CL(20:2(11Z,14Z)/20:2(11Z,14Z)/20:5(5Z,8Z,11Z,14Z,17Z)/18:4(6Z,9Z,12Z,15Z)) (SMP0712910)

Organism: Rattus norvegicus
Category: Metabolite Pathway / Metabolic

Description:
Cardiolipin (CL) is an important component of the inner mitochondrial membrane where it constitutes about 20% of the total lipid composition. It is essential for the optimal function of numerous enzymes that are involved in mitochondrial energy metabolism (Wikipedia). Cardiolipin biosynthesis occurs mainly in the mitochondria, but there also exists an alternative synthesis route for CDP-diacylglycerol that takes place in the endoplasmic reticulum. This second route may supplement this pathway. All membrane-localized enzymes are coloured dark green in the image. First, dihydroxyacetone phosphate (or glycerone phosphate) from glycolysis is used by the cytosolic enzyme glycerol-3-phosphate dehydrogenase [NAD(+)] to synthesize sn-glycerol 3-phosphate. Second, the mitochondrial outer membrane enzyme glycerol-3-phosphate acyltransferase esterifies an acyl-group to the sn-1 position of sn-glycerol 3-phosphate to form 1-acyl-sn-glycerol 3-phosphate (lysophosphatidic acid or LPA). Third, the enzyme 1-acyl-sn-glycerol-3-phosphate acyltransferase converts LPA into phosphatidic acid (PA or 1,2-diacyl-sn-glycerol 3-phosphate) by esterifying an acyl-group to the sn-2 position of the glycerol backbone. PA is then transferred to the inner mitochondrial membrane to continue cardiolipin synthesis. Fourth, magnesium-dependent phosphatidate cytidylyltransferase catalyzes the conversion of PA into CDP-diacylglycerol. Fifth, CDP-diacylglycerol--glycerol-3-phosphate 3-phosphatidyltransferase synthesizes phosphatidylglycerophosphate (PGP). Sixth, phosphatidylglycerophosphatase and protein-tyrosine phosphatase dephosphorylates PGP to form phosphatidylglycerol (PG). Last, cardiolipin synthase catalyzes the synthesis of cardiolipin by transferring a phosphatidyl group from a second CDP-diacylglycerol to PG. It requires a divalent metal cation cofactor.

References:
PMID 15057822, PMID 22673903, PMID 15489334, PMID 15632090